Glyoxylate Metabolism in Roseburia inulinivorans DSM 16841
Subsystem of EMBL GEMs Roseburia inulinivorans DSM 16841, a genome-scale metabolic model of Roseburia inulinivorans DSM 16841. It holds 3 reactions and 2 genes.
The model file names no subsystems; reactions are grouped by the subsystem or pathway that their identifiers have in BiGG, VMH, KEGG or MetaCyc, so a group may be only a fragment of its pathway.

1. Glycerate kinase, EC 2.7.1.31
   ATP + (R)-Glycerate -> 3-Phospho-D-glycerate + ADP + H+  (cytosol)
   Genes: LK408_RS06650 [WP_007883579_1]

2. Glycolate dehydrogenase (NAD), EC 1.1.1.79
   Glyoxylate + H+ + NADH -> Glycolate + NAD+  (cytosol)
   Genes: LK408_RS02475 [WP_007882955_1]

3. Glycolate dehydrogenase (NADP), EC 1.1.1.79
   Glyoxylate + H+ + NADPH -> Glycolate + NADP+  (cytosol)
   Genes: LK408_RS02475 [WP_007882955_1]